Cyanoamino acid metabolism in Actinomyces israelii
Subsystem of 1659.4 (emmamglass/Bacterial_Pathogens_GENRE_Database), a genome-scale metabolic model of Actinomyces israelii. It holds 3 reactions and 6 genes.
The model file names no subsystems; reactions are grouped by the subsystem or pathway that their identifiers have in BiGG, VMH, KEGG or MetaCyc, so a group may be only a fragment of its pathway.
Identifiers like air:NCTC12972_02077 are KEGG genes, often of other species, which seem to stand in for this genome's matching genes.

reaction | equation | compartment | EC | gene rule | PMID
(R)-Prunasin beta-D-glucohydrolase | H2O + (R)-Prunasin <=> Mandelonitrile + ALPHA-D-GLUCOSE | cytosol | 3.2.1.118 | air:NCTC12972_02077 or noa:BKM31_32915 or now:GBF35_11770 or tez:BKM78_05410 or cceu:CBR64_09465 | -
amygdalin beta-glucosidase | (R)-Prunasin + ALPHA-D-GLUCOSE <=> (R)-Amygdalin + H2O | cytosol | 3.2.1.117 | air:NCTC12972_02077 or noa:BKM31_32915 or now:GBF35_11770 or tez:BKM78_05410 or cceu:CBR64_09465 | -
(5-Glutamyl)-peptide:amino-acid 5-glutamyltransferase | L-3-Cyanoalanine + L-Glutamate <=> gamma-Glutamyl-beta-cyanoalanine + H2O | cytosol | 2.3.2.2 | hpaz:K756_11830 | -